One subsystem of SRR9274600.asm1 (Gibbons-Lab/2021_microbiome_course_data), a genome-scale metabolic model of an organism or community that the file does not name: 3 reactions and 3 genes.
The model file names no subsystems; reactions are grouped by the subsystem or pathway that their identifiers have in BiGG, VMH, KEGG or MetaCyc, so a group may be only a fragment of its pathway.

reaction | equation | compartment | EC | gene rule | PMID
Dihydropyrimidinase (dihydrothymine) | 5,6-Dihydrothymine + H2O → 3-Ureidoisobutyrate + H+ | cytosol | 3.5.2.2 | k141_200_111 | -
Dihydrouracil dehydrogenase (NADP) | 5,6-dihydrouracil + Nicotinamide adenine dinucleotide phosphate ⇌ H+ + Nicotinamide adenine dinucleotide phosphate - reduced + Uracil | cytosol | 1.3.1.2 | k141_102_19 or (k141_102_19 and k141_58_17) | -
Dihydrothymin dehydrogenase (NADP) | 5,6-Dihydrothymine + Nicotinamide adenine dinucleotide phosphate ⇌ H+ + Nicotinamide adenine dinucleotide phosphate - reduced + Thymine | cytosol | 1.3.1.2 | k141_102_19 or (k141_102_19 and k141_58_17) | -

Subsystem: Pyrimidine catabolism